A KEGG organism pathway
Organism: Mycobacteroides stephanolepidis (Prokaryotes > Bacteria > Actinomycetota > Mycobacteroides)
Genes are placed on KEGG's reference pathway by orthology. The organism may not use every step.

Reaction sequence 1
1. Pyruvate => (S)-2-Acetolactate. (S)-2-Acetolactate + CO2 <=> 2 Pyruvate (R00226, EC 2.2.1.6). Catalysed by acetolactate synthase I/II/III large subunit: MSTE_02104, MSTE_03291; acetolactate synthase I/III small subunit: MSTE_03290.
2. (S)-2-Acetolactate <=> 3-Hydroxy-3-methyl-2-oxobutanoic acid (R05071, EC 1.1.1.86). Catalysed by ketol-acid reductoisomerase: ilvC (MSTE_03289).
3. 3-Hydroxy-3-methyl-2-oxobutanoic acid => (R)-2,3-Dihydroxy-3-methylbutanoate. (R)-2,3-Dihydroxy-3-methylbutanoate + NADP+ <=> 3-Hydroxy-3-methyl-2-oxobutanoic acid + NADPH + H+ (R04440, EC 1.1.1.86). Catalysed by ketol-acid reductoisomerase: ilvC.
  Alternative to steps 2-3: (S)-2-Acetolactate => (R)-2,3-Dihydroxy-3-methylbutanoate. (R)-2,3-Dihydroxy-3-methylbutanoate + NADP+ <=> (S)-2-Acetolactate + NADPH + H+ (R04439, EC 1.1.1.86). Catalysed by ketol-acid reductoisomerase: ilvC.
4. (R)-2,3-Dihydroxy-3-methylbutanoate => 3-Methyl-2-oxobutanoic acid. (R)-2,3-Dihydroxy-3-methylbutanoate <=> 3-Methyl-2-oxobutanoic acid + H2O (R04441, EC 4.2.1.9). Catalysed by dihydroxy-acid dehydratase: ilvD (MSTE_04712).
5. 3-Methyl-2-oxobutanoic acid <=> L-Valine. L-Valine + 2-Oxoglutarate <=> 3-Methyl-2-oxobutanoic acid + L-Glutamate (R01214, EC 2.6.1.42). Catalysed by branched-chain amino acid aminotransferase: MSTE_01886.
6. New starting compound: 2-Oxobutanoate => (S)-2-Aceto-2-hydroxybutanoate. Pyruvate + 2-Oxobutanoate <=> (S)-2-Aceto-2-hydroxybutanoate + CO2 (R08648, EC 2.2.1.6). Catalysed by acetolactate synthase I/II/III large subunit: MSTE_02104, MSTE_03291; acetolactate synthase I/III small subunit: MSTE_03290.
7. (S)-2-Aceto-2-hydroxybutanoate <=> (R)-3-Hydroxy-3-methyl-2-oxopentanoate (R05069, EC 1.1.1.86). Catalysed by ketol-acid reductoisomerase: ilvC.
8. (R)-3-Hydroxy-3-methyl-2-oxopentanoate => (R)-2,3-Dihydroxy-3-methylpentanoate. (R)-2,3-Dihydroxy-3-methylpentanoate + NADP+ <=> (R)-3-Hydroxy-3-methyl-2-oxopentanoate + NADPH + H+ (R05068, EC 1.1.1.86). Catalysed by ketol-acid reductoisomerase: ilvC.
9. (R)-2,3-Dihydroxy-3-methylpentanoate => (S)-3-Methyl-2-oxopentanoic acid. (R)-2,3-Dihydroxy-3-methylpentanoate <=> (S)-3-Methyl-2-oxopentanoic acid + H2O (R05070, EC 4.2.1.9). Catalysed by dihydroxy-acid dehydratase: ilvD.
10. (S)-3-Methyl-2-oxopentanoic acid <=> L-Isoleucine. L-Isoleucine + 2-Oxoglutarate <=> (S)-3-Methyl-2-oxopentanoic acid + L-Glutamate (R02199, EC 2.6.1.42). Catalysed by branched-chain amino acid aminotransferase: MSTE_01886.

Reaction sequence 2
1. Oxaloacetate + Acetyl-CoA => Citrate. Citrate + CoA <=> Acetyl-CoA + H2O + Oxaloacetate (R00351, EC 2.3.3.1, 2.3.3.5). Catalysed by citrate synthase: MSTE_00838, MSTE_00882; 2-methylcitrate synthase: MSTE_04790.
2. Citrate => Isocitrate. Citrate <=> cis-Aconitate + H2O (R01325, EC 4.2.1.3). Catalysed by aconitate hydratase A / 2-methylisocitrate dehydratase: MSTE_02671. Then: Isocitrate <=> cis-Aconitate + H2O (R01900, EC 4.2.1.3). Catalysed by aconitate hydratase A / 2-methylisocitrate dehydratase: MSTE_02671. Alternatively: Citrate <=> Isocitrate (R01324, EC 4.2.1.3). Catalysed by aconitate hydratase A / 2-methylisocitrate dehydratase: MSTE_02671.
3. Isocitrate => 2-Oxoglutarate. Isocitrate + NADP+ <=> Oxalosuccinate + NADPH + H+ (R01899, EC 1.1.1.42). Catalysed by isocitrate dehydrogenase: MSTE_03835. Then: Oxalosuccinate <=> 2-Oxoglutarate + CO2 (R00268, EC 1.1.1.42). Catalysed by isocitrate dehydrogenase: MSTE_03835. Alternatively: Isocitrate + NADP+ <=> 2-Oxoglutarate + CO2 + NADPH + H+ (R00267, EC 1.1.1.42). Catalysed by isocitrate dehydrogenase: MSTE_03835.

Reaction sequence 3
1. L-Glutamate => N-Acetyl-L-glutamate. Acetyl-CoA + L-Glutamate <=> CoA + N-Acetyl-L-glutamate (R00259, EC 2.3.1.1). Catalysed by amino-acid N-acetyltransferase: MSTE_03053; glutamate N-acetyltransferase / amino-acid N-acetyltransferase: argJ (MSTE_02272); N-acetylglutamate synthase: MSTE_04365.
2. N-Acetyl-L-glutamate => N-Acetyl-L-glutamate 5-phosphate. ATP + N-Acetyl-L-glutamate <=> ADP + N-Acetyl-L-glutamate 5-phosphate (R02649, EC 2.7.2.8). Catalysed by acetylglutamate kinase: argB (MSTE_02273).
3. N-Acetyl-L-glutamate 5-phosphate => N-Acetyl-L-glutamate 5-semialdehyde. N-Acetyl-L-glutamate 5-semialdehyde + Orthophosphate + NADP+ <=> N-Acetyl-L-glutamate 5-phosphate + NADPH + H+ (R03443, EC 1.2.1.38). Catalysed by N-acetyl-gamma-glutamyl-phosphate reductase: argC (MSTE_02271).
4. N-Acetyl-L-glutamate 5-semialdehyde => N-Acetylornithine. N-Acetylornithine + 2-Oxoglutarate <=> N-Acetyl-L-glutamate 5-semialdehyde + L-Glutamate (R02283, EC 2.6.1.11). Catalysed by acetylornithine/N-succinyldiaminopimelate aminotransferase: argD (MSTE_02274).
5. N-Acetylornithine => L-Ornithine. N-Acetylornithine + L-Glutamate <=> L-Ornithine + N-Acetyl-L-glutamate (R02282, EC 2.3.1.35). Catalysed by glutamate N-acetyltransferase / amino-acid N-acetyltransferase: argJ.

Reaction sequence 4
1. 3-Methyl-2-oxobutanoic acid + Acetyl-CoA => alpha-Isopropylmalate. alpha-Isopropylmalate + CoA <=> Acetyl-CoA + 3-Methyl-2-oxobutanoic acid + H2O (R01213, EC 2.3.3.13). Catalysed by 2-isopropylmalate synthase: leuA (MSTE_00296).
2. alpha-Isopropylmalate => (2R,3S)-3-Isopropylmalate. alpha-Isopropylmalate <=> 2-Isopropylmaleate + H2O (R03968, EC 4.2.1.33). Catalysed by 3-isopropylmalate/(R)-2-methylmalate dehydratase large subunit: leuC (MSTE_03271); 3-isopropylmalate/(R)-2-methylmalate dehydratase small subunit: leuD (MSTE_03270). Then: (2R,3S)-3-Isopropylmalate <=> 2-Isopropylmaleate + H2O (R04001, EC 4.2.1.33). Catalysed by 3-isopropylmalate/(R)-2-methylmalate dehydratase large subunit: leuC; 3-isopropylmalate/(R)-2-methylmalate dehydratase small subunit: leuD.
3. (2R,3S)-3-Isopropylmalate => 4-Methyl-2-oxopentanoate. (2R,3S)-3-Isopropylmalate + NAD+ <=> (2S)-2-Isopropyl-3-oxosuccinate + NADH + H+ (R04426, EC 1.1.1.85). Catalysed by 3-isopropylmalate dehydrogenase: leuB (MSTE_03282). Then: 4-Methyl-2-oxopentanoate + CO2 <=> (2S)-2-Isopropyl-3-oxosuccinate (R01652). Non-enzymatic.

Reaction sequence 5
1. L-Aspartate => 4-Phospho-L-aspartate. ATP + L-Aspartate <=> ADP + 4-Phospho-L-aspartate (R00480, EC 2.7.2.4). Catalysed by aspartate kinase: MSTE_00302.
2. 4-Phospho-L-aspartate => L-Aspartate 4-semialdehyde. L-Aspartate 4-semialdehyde + Orthophosphate + NADP+ <=> 4-Phospho-L-aspartate + NADPH + H+ (R02291, EC 1.2.1.11). Catalysed by aspartate-semialdehyde dehydrogenase: asd (MSTE_00303).
3. L-Aspartate 4-semialdehyde => L-2,4-Diaminobutanoate. L-Glutamate + L-Aspartate 4-semialdehyde <=> 2-Oxoglutarate + L-2,4-Diaminobutanoate (R06977, EC 2.6.1.76). Catalysed by diaminobutyrate-2-oxoglutarate transaminase: MSTE_01684, MSTE_02195.
4. L-2,4-Diaminobutanoate => N(gamma)-Acetyldiaminobutyrate. L-2,4-Diaminobutanoate + Acetyl-CoA <=> N(gamma)-Acetyldiaminobutyrate + CoA (R06978, EC 2.3.1.178). Catalysed by L-2,4-diaminobutyric acid acetyltransferase: MSTE_02196.
5. N(gamma)-Acetyldiaminobutyrate => Ectoine. N(gamma)-Acetyldiaminobutyrate <=> H2O + Ectoine (R06979, EC 4.2.1.108). Catalysed by L-ectoine synthase: ectC (MSTE_02194).

Reaction sequence 6 (genes listed for only part of it)
1. Pyruvate => (R)-2-Methylmalate. Reaction R07399. No gene is listed for this step.
2. (R)-2-Methylmalate => 2-Methylmaleate. (R)-2-Methylmalate <=> 2-Methylmaleate + H2O (R03896, EC 4.2.1.35). Catalysed by 3-isopropylmalate/(R)-2-methylmalate dehydratase large subunit: leuC; 3-isopropylmalate/(R)-2-methylmalate dehydratase small subunit: leuD.
3. 2-Methylmaleate => D-erythro-3-Methylmalate. 2-Methylmaleate + H2O <=> D-erythro-3-Methylmalate (R03898, EC 4.2.1.35). Catalysed by 3-isopropylmalate/(R)-2-methylmalate dehydratase large subunit: leuC; 3-isopropylmalate/(R)-2-methylmalate dehydratase small subunit: leuD.
4. D-erythro-3-Methylmalate => 2-Oxobutanoate. 2-Oxobutanoate + CO2 + NADH + H+ <=> D-erythro-3-Methylmalate + NAD+ (R00994, EC 1.1.1.85). Catalysed by 3-isopropylmalate dehydrogenase: leuB.

Further reactions
  2-Oxoglutarate <=> L-Glutamate. L-Alanine + 2-Oxoglutarate <=> Pyruvate + L-Glutamate (R00258, EC 2.6.1.2). Catalysed by alanine-synthesizing transaminase: MSTE_04481.
  2-Oxoglutarate => Succinyl-CoA. 2 Reduced ferredoxin + Succinyl-CoA + CO2 + 2 H+ <=> 2 Oxidized ferredoxin + 2-Oxoglutarate + CoA (R01197, EC 1.2.7.11, 1.2.7.3). Catalysed by 2-oxoglutarate/2-oxoacid ferredoxin oxidoreductase subunit alpha: MSTE_01593; 2-oxoglutarate/2-oxoacid ferredoxin oxidoreductase subunit beta: MSTE_01594.
  2-Oxoglutarate => Succinyl-CoA. 2-Oxoglutarate + CoA + NAD+ <=> Succinyl-CoA + CO2 + NADH + H+ (R08549, EC 1.2.1.105). Catalysed by dihydrolipoyl dehydrogenase: MSTE_04304; multifunctional 2-oxoglutarate metabolism enzyme: MSTE_01353.
  2-Oxoadipate => Glutaryl-CoA. 2-Oxoadipate + CoA + NAD+ <=> Glutaryl-CoA + CO2 + NADH + H+ (R01933, EC 1.2.1.-). Catalysed by dihydrolipoyl dehydrogenase: MSTE_04304.
  Pyruvate => Acetyl-CoA. Pyruvate + CoA + NAD+ <=> Acetyl-CoA + CO2 + NADH + H+ (R00209, EC 1.2.1.104). Catalysed by pyruvate dehydrogenase E1 component: MSTE_01799; dihydrolipoyl dehydrogenase: MSTE_04304; pyruvate dehydrogenase E2 component (dihydrolipoyllysine-residue acetyltransferase): MSTE_01881.
  Pyruvate => Acetyl-CoA. 2 Reduced ferredoxin + Acetyl-CoA + CO2 + 2 H+ <=> 2 Oxidized ferredoxin + Pyruvate + CoA (R01196, EC 1.2.7.11). Catalysed by 2-oxoglutarate/2-oxoacid ferredoxin oxidoreductase subunit alpha: MSTE_01593; 2-oxoglutarate/2-oxoacid ferredoxin oxidoreductase subunit beta: MSTE_01594.
  3-Methyl-2-oxobutanoic acid => 2-Methylpropanoyl-CoA. 3-Methyl-2-oxobutanoic acid + CoA + NAD+ <=> 2-Methylpropanoyl-CoA + CO2 + NADH + H+ (R01210, EC 1.2.1.25). Catalysed by 2-oxoisovalerate dehydrogenase E1 component subunit alpha: MSTE_05001; 2-oxoisovalerate dehydrogenase E1 component subunit beta: MSTE_05000; dihydrolipoyl dehydrogenase: MSTE_04304; 2-oxoisovalerate dehydrogenase E2 component (dihydrolipoyl transacylase): MSTE_04999.
  2-Oxobutanoate <=> (S)-2-Aminobutanoate. (S)-2-Aminobutanoate + 2-Oxoglutarate <=> 2-Oxobutanoate + L-Glutamate (R10991, EC 2.6.1.42). Catalysed by branched-chain amino acid aminotransferase: MSTE_01886.
  (S)-3-Methyl-2-oxopentanoic acid => (S)-2-Methylbutanoyl-CoA. (S)-3-Methyl-2-oxopentanoic acid + CoA + NAD+ <=> (S)-2-Methylbutanoyl-CoA + CO2 + NADH + H+ (R03171, EC 1.2.1.25). Catalysed by 2-oxoisovalerate dehydrogenase E1 component subunit alpha: MSTE_05001; 2-oxoisovalerate dehydrogenase E1 component subunit beta: MSTE_05000; dihydrolipoyl dehydrogenase: MSTE_04304; 2-oxoisovalerate dehydrogenase E2 component (dihydrolipoyl transacylase): MSTE_04999.
  alpha-Isopropylmalate => (2R,3S)-3-Isopropylmalate. (2R,3S)-3-Isopropylmalate <=> alpha-Isopropylmalate (R10170, EC 4.2.1.33). Catalysed by 3-isopropylmalate/(R)-2-methylmalate dehydratase large subunit: leuC; 3-isopropylmalate/(R)-2-methylmalate dehydratase small subunit: leuD.
  (2R,3S)-3-Isopropylmalate => 4-Methyl-2-oxopentanoate. (2R,3S)-3-Isopropylmalate + NAD+ <=> 4-Methyl-2-oxopentanoate + CO2 + NADH + H+ (R10052, EC 1.1.1.85). Catalysed by 3-isopropylmalate dehydrogenase: leuB.
  4-Methyl-2-oxopentanoate <=> L-Leucine. L-Leucine + 2-Oxoglutarate <=> 4-Methyl-2-oxopentanoate + L-Glutamate (R01090, EC 2.6.1.42). Catalysed by branched-chain amino acid aminotransferase: MSTE_01886.
  4-Methyl-2-oxopentanoate => 3-Methylbutanoyl-CoA. 4-Methyl-2-oxopentanoate + CoA + NAD+ <=> 3-Methylbutanoyl-CoA + CO2 + NADH + H+ (R01651, EC 1.2.1.25). Catalysed by 2-oxoisovalerate dehydrogenase E1 component subunit alpha: MSTE_05001; 2-oxoisovalerate dehydrogenase E1 component subunit beta: MSTE_05000; dihydrolipoyl dehydrogenase: MSTE_04304; 2-oxoisovalerate dehydrogenase E2 component (dihydrolipoyl transacylase): MSTE_04999.
  2-(2'-Methylthio)ethylmalic acid <=> 3-(2'-Methylthio)ethylmalic acid (R08620, EC 4.2.1.170). Catalysed by 3-isopropylmalate/(R)-2-methylmalate dehydratase large subunit: leuC.
  Links 2-Oxo-5-methylthiopentanoic acid and Homomethionine. 2-Oxo-5-methylthiopentanoic acid + L-Amino acid <=> Homomethionine + 2-Oxo acid (R08622, EC 2.6.1.-). Catalysed by branched-chain amino acid aminotransferase: MSTE_01886.
  2-(3'-Methylthio)propylmalic acid <=> 3-(3'-Methylthio)propylmalic acid (R08624, EC 4.2.1.170). Catalysed by 3-isopropylmalate/(R)-2-methylmalate dehydratase large subunit: leuC.
  Links 2-Oxo-6-methylthiohexanoic acid and Dihomomethionine. 2-Oxo-6-methylthiohexanoic acid + L-Amino acid <=> Dihomomethionine + 2-Oxo acid (R08626, EC 2.6.1.-). Catalysed by branched-chain amino acid aminotransferase: MSTE_01886.
  2-(4'-Methylthio)butylmalic acid <=> 3-(4'-Methylthio)butylmalic acid (R08628, EC 4.2.1.170). Catalysed by 3-isopropylmalate/(R)-2-methylmalate dehydratase large subunit: leuC.
  2-(5'-Methylthio)pentylmalic acid <=> 3-(5'-Methylthio)pentylmalic acid (R08634, EC 4.2.1.170). Catalysed by 3-isopropylmalate/(R)-2-methylmalate dehydratase large subunit: leuC.
  2-(6'-Methylthio)hexylmalic acid <=> 3-(6'-Methylthio)hexylmalic acid (R08641, EC 4.2.1.170). Catalysed by 3-isopropylmalate/(R)-2-methylmalate dehydratase large subunit: leuC.
  2-(7'-Methylthio)heptylmalic acid <=> 3-(7'-Methylthio)heptylmalic acid (R08645, EC 4.2.1.170). Catalysed by 3-isopropylmalate/(R)-2-methylmalate dehydratase large subunit: leuC.

The pathway described above: 2-Oxocarboxylic acid metabolism - Mycobacteroides stephanolepidis
KEGG pathway mste01210
Class: Pathway map

Modules complete in this genome
  Valine/isoleucine biosynthesis, pyruvate => valine / 2-oxobutanoate => isoleucine (M00019)
  Ornithine biosynthesis, glutamate => ornithine (M00028)
  Ectoine biosynthesis, aspartate => ectoine (M00033)
  Citrate cycle, first carbon oxidation, oxaloacetate => 2-oxoglutarate (M00010)
  Citrate cycle, second carbon oxidation, 2-oxoglutarate => oxaloacetate (M00011)
  Leucine biosynthesis, 2-oxoisovalerate => 2-oxoisocaproate (M00432)
  Pyruvate oxidation, pyruvate => acetyl-CoA (M00307)
